Gut microbiome atlas model msp_1457: Fructose and mannose metabolism
Organism: Fenollaria massiliensis (metagenomic species pangenome msp_1457)
3 reactions.
The model file names no subsystems; reactions are grouped by the subsystem or pathway that their identifiers have in BiGG, VMH, KEGG or MetaCyc, so a group may be only a fragment of its pathway.

- NAD + Sorbitol ⇌ NADH + H+ + D-Fructose in the cytosol. D-Glucitol:NAD+ 2-oxidoreductase (EC 1.1.1.14, 1.1.1.15), no gene assigned.
- L-Fuculose1-phosphate ⇌ Glycerone-phosphate + L-Lactaldehyde in the cytosol. L-Fuculose-1-phosphate lactaldehyde-lyase (EC 4.1.2.17), no gene assigned.
- D-fructose-1-phosphate → Glycerone-phosphate + D-Glyceraldehyde in the cytosol. D-Fructose 1-phosphate D-glyceraldehyde-3-phosphate-lyase (EC 4.1.2.13), no gene assigned.